Pathway: Aminoacyl-tRNA biosynthesis - Clavispora lusitaniae ATCC 42720
KEGG pathway clu00970
Organism: Clavispora lusitaniae ATCC 42720 (Eukaryotes > Fungi > Ascomycetes > Pichiomycetes)
Genes are placed on KEGG's reference pathway by orthology. The organism may not use every step.
Class: Genetic Information Processing > Translation

Reactions
  L-Tyrosine => L-Tyrosyl-tRNA(Tyr). ATP + L-Tyrosine + tRNA(Tyr) <=> AMP + Diphosphate + L-Tyrosyl-tRNA(Tyr) (R02918, EC 6.1.1.1). Catalysed by tyrosyl-tRNA synthetase: CLUG_04655, CLUG_04990.
  L-Alanine => L-Alanyl-tRNA. ATP + L-Alanine + tRNA(Ala) <=> AMP + Diphosphate + L-Alanyl-tRNA (R03038, EC 6.1.1.7). Catalysed by alanyl-tRNA synthetase: CLUG_04644.
  L-Arginine => L-Arginyl-tRNA(Arg). ATP + L-Arginine + tRNA(Arg) <=> AMP + Diphosphate + L-Arginyl-tRNA(Arg) (R03646, EC 6.1.1.19). Catalysed by arginyl-tRNA synthetase: CLUG_03625.
  L-Asparagine => L-Asparaginyl-tRNA(Asn). ATP + L-Asparagine + tRNA(Asn) <=> AMP + Diphosphate + L-Asparaginyl-tRNA(Asn) (R03648, EC 6.1.1.22). Catalysed by asparaginyl-tRNA synthetase: CLUG_01664, CLUG_01667.
  L-Asparaginyl-tRNA(Asn) => L-Aspartyl-tRNA(Asn). L-Asparaginyl-tRNA(Asn) + L-Glutamate + Orthophosphate + ADP <=> L-Aspartyl-tRNA(Asn) + L-Glutamine + ATP + H2O (R04212, EC 6.3.5.6). Catalysed by aspartyl-tRNA(Asn)/glutamyl-tRNA(Gln) amidotransferase subunit A: CLUG_01800; aspartyl-tRNA(Asn)/glutamyl-tRNA(Gln) amidotransferase subunit B: CLUG_02431.
  L-Cysteine => L-Cysteinyl-tRNA(Cys). ATP + L-Cysteine + tRNA(Cys) <=> AMP + Diphosphate + L-Cysteinyl-tRNA(Cys) (R03650, EC 6.1.1.16). Catalysed by cysteinyl-tRNA synthetase: CLUG_02246.
  L-Glutamine => Glutaminyl-tRNA. ATP + L-Glutamine + tRNA(Gln) <=> AMP + Diphosphate + Glutaminyl-tRNA (R03652, EC 6.1.1.18). Catalysed by glutaminyl-tRNA synthetase: CLUG_04425.
  Glutaminyl-tRNA => L-Glutamyl-tRNA(Gln). Glutaminyl-tRNA + L-Glutamate + Orthophosphate + ADP <=> L-Glutamyl-tRNA(Gln) + L-Glutamine + ATP + H2O (R03905, EC 6.3.5.7). Catalysed by aspartyl-tRNA(Asn)/glutamyl-tRNA(Gln) amidotransferase subunit A: CLUG_01800; aspartyl-tRNA(Asn)/glutamyl-tRNA(Gln) amidotransferase subunit B: CLUG_02431; glutamyl-tRNA(Gln) amidotransferase subunit F: CLUG_03118.
  Glycine => Glycyl-tRNA(Gly). ATP + Glycine + tRNA(Gly) <=> AMP + Diphosphate + Glycyl-tRNA(Gly) (R03654, EC 6.1.1.14). Catalysed by glycyl-tRNA synthetase: CLUG_03371.
  L-Histidine => L-Histidyl-tRNA(His). ATP + L-Histidine + tRNA(His) <=> AMP + Diphosphate + L-Histidyl-tRNA(His) (R03655, EC 6.1.1.21). Catalysed by histidyl-tRNA synthetase: CLUG_01156.
  L-Isoleucine => L-Isoleucyl-tRNA(Ile). ATP + L-Isoleucine + tRNA(Ile) <=> AMP + Diphosphate + L-Isoleucyl-tRNA(Ile) (R03656, EC 6.1.1.5). Catalysed by isoleucyl-tRNA synthetase: CLUG_04744, CLUG_03964.
  L-Leucine => L-Leucyl-tRNA. ATP + L-Leucine + tRNA(Leu) <=> AMP + Diphosphate + L-Leucyl-tRNA (R03657, EC 6.1.1.4). Catalysed by leucyl-tRNA synthetase: CLUG_00666, CLUG_02768.
  L-Lysine => L-Lysyl-tRNA. ATP + L-Lysine + tRNA(Lys) <=> AMP + Diphosphate + L-Lysyl-tRNA (R03658, EC 6.1.1.6). Catalysed by lysyl-tRNA synthetase, class II: CLUG_03680, CLUG_02872.
  L-Methionine => L-Methionyl-tRNA. ATP + L-Methionine + tRNA(Met) <=> AMP + Diphosphate + L-Methionyl-tRNA (R03659, EC 6.1.1.10). Catalysed by methionyl-tRNA synthetase: CLUG_01795, CLUG_01799.
  L-Methionyl-tRNA + 10-Formyltetrahydrofolate <=> Tetrahydrofolate + N-Formylmethionyl-tRNA (R03940, EC 2.1.2.9). Catalysed by methionyl-tRNA formyltransferase: CLUG_01386.
  L-Phenylalanine => L-Phenylalanyl-tRNA(Phe). ATP + L-Phenylalanine + tRNA(Phe) <=> AMP + Diphosphate + L-Phenylalanyl-tRNA(Phe) (R03660, EC 6.1.1.20). Catalysed by phenylalanyl-tRNA synthetase alpha chain: CLUG_04384, CLUG_01688; phenylalanyl-tRNA synthetase beta chain: CLUG_04578, CLUG_04575.
  L-Proline => L-Prolyl-tRNA(Pro). ATP + L-Proline + tRNA(Pro) <=> AMP + Diphosphate + L-Prolyl-tRNA(Pro) (R03661, EC 6.1.1.15). Catalysed by prolyl-tRNA synthetase: CLUG_00285, CLUG_01665.
  L-Serine => L-Seryl-tRNA(Ser). ATP + L-Serine + tRNA(Ser) <=> AMP + Diphosphate + L-Seryl-tRNA(Ser) (R03662, EC 6.1.1.11). Catalysed by seryl-tRNA synthetase: CLUG_01560, CLUG_02404.
  L-Threonine => L-Threonyl-tRNA(Thr). ATP + L-Threonine + tRNA(Thr) <=> AMP + Diphosphate + L-Threonyl-tRNA(Thr) (R03663, EC 6.1.1.3). Catalysed by threonyl-tRNA synthetase: CLUG_04456, CLUG_05804.
  L-Tryptophan => L-Tryptophanyl-tRNA(Trp). ATP + L-Tryptophan + tRNA(Trp) <=> AMP + Diphosphate + L-Tryptophanyl-tRNA(Trp) (R03664, EC 6.1.1.2). Catalysed by tryptophanyl-tRNA synthetase: CLUG_04726, CLUG_03773.
  L-Valine => L-Valyl-tRNA(Val). ATP + L-Valine + tRNA(Val) <=> AMP + Diphosphate + L-Valyl-tRNA(Val) (R03665, EC 6.1.1.9). Catalysed by valyl-tRNA synthetase: CLUG_02057.
  L-Aspartate => L-Aspartyl-tRNA(Asp). tRNA(Asp) + L-Aspartate + ATP <=> L-Aspartyl-tRNA(Asp) + Diphosphate + AMP (R05577, EC 6.1.1.12). Catalysed by aspartyl-tRNA synthetase: CLUG_03152; aspartyl-tRNA synthetase: CLUG_00921.
  L-Glutamate => L-Glutamyl-tRNA(Glu). tRNA(Glu) + L-Glutamate + ATP <=> L-Glutamyl-tRNA(Glu) + Diphosphate + AMP (R05578, EC 6.1.1.17). Catalysed by glutamyl-tRNA synthetase: CLUG_03820, CLUG_04603.
  L-Serine => L-Seryl-tRNA(Sec). ATP + L-Serine + tRNA(Sec) <=> AMP + Diphosphate + L-Seryl-tRNA(Sec) (R08218, EC 6.1.1.11). Catalysed by seryl-tRNA synthetase: CLUG_01560, CLUG_02404.
